# Biosynthesis of secondary metabolites - Gluconobacter albidus (part 1 of 2)
KEGG pathway gal01110
Organism: Gluconobacter albidus (Prokaryotes > Bacteria > Alphaproteobacteria > Gluconobacter)
Genes are placed on KEGG's reference pathway by orthology. The organism may not use every step.
Class: Pathway map

[Valine/isoleucine biosynthesis, pyruvate => valine / 2-oxobutanoate => isoleucine (module M00019, complete in this genome)]
1. Pyruvate <=> (S)-2-Acetolactate. (S)-2-Acetolactate + CO2 <=> 2 Pyruvate (R00226, EC 2.2.1.6). Catalysed by acetolactate synthase I/II/III large subunit: A0U94_13075; acetolactate synthase I/III small subunit: A0U94_13080.
2. (S)-2-Acetolactate <=> 3-Hydroxy-3-methyl-2-oxobutanoic acid (R05071, EC 1.1.1.86). Catalysed by ketol-acid reductoisomerase: A0U94_13085.
3. 3-Hydroxy-3-methyl-2-oxobutanoic acid <=> (R)-2,3-Dihydroxy-3-methylbutanoate. (R)-2,3-Dihydroxy-3-methylbutanoate + NADP+ <=> 3-Hydroxy-3-methyl-2-oxobutanoic acid + NADPH + H+ (R04440, EC 1.1.1.86). Catalysed by ketol-acid reductoisomerase: A0U94_13085.
Alternative to steps 2-3: (S)-2-Acetolactate => (R)-2,3-Dihydroxy-3-methylbutanoate. (R)-2,3-Dihydroxy-3-methylbutanoate + NADP+ <=> (S)-2-Acetolactate + NADPH + H+ (R04439, EC 1.1.1.86). Catalysed by ketol-acid reductoisomerase: A0U94_13085.
4. (R)-2,3-Dihydroxy-3-methylbutanoate <=> 3-Methyl-2-oxobutanoic acid. (R)-2,3-Dihydroxy-3-methylbutanoate <=> 3-Methyl-2-oxobutanoic acid + H2O (R04441, EC 4.2.1.9). Catalysed by dihydroxy-acid dehydratase: A0U94_06940.
5. 3-Methyl-2-oxobutanoic acid <=> L-Valine. L-Valine + 2-Oxoglutarate <=> 3-Methyl-2-oxobutanoic acid + L-Glutamate (R01214, EC 2.6.1.42). Catalysed by branched-chain amino acid aminotransferase: A0U94_09255.
6. New starting compound: 2-Oxobutanoate <=> (S)-2-Aceto-2-hydroxybutanoate. Pyruvate + 2-Oxobutanoate <=> (S)-2-Aceto-2-hydroxybutanoate + CO2 (R08648, EC 2.2.1.6). Catalysed by acetolactate synthase I/II/III large subunit: A0U94_13075; acetolactate synthase I/III small subunit: A0U94_13080.
7. (S)-2-Aceto-2-hydroxybutanoate <=> (R)-3-Hydroxy-3-methyl-2-oxopentanoate (R05069, EC 1.1.1.86). Catalysed by ketol-acid reductoisomerase: A0U94_13085.
8. (R)-3-Hydroxy-3-methyl-2-oxopentanoate <=> (R)-2,3-Dihydroxy-3-methylpentanoate. (R)-2,3-Dihydroxy-3-methylpentanoate + NADP+ <=> (R)-3-Hydroxy-3-methyl-2-oxopentanoate + NADPH + H+ (R05068, EC 1.1.1.86). Catalysed by ketol-acid reductoisomerase: A0U94_13085.
9. (R)-2,3-Dihydroxy-3-methylpentanoate <=> (S)-3-Methyl-2-oxopentanoic acid. (R)-2,3-Dihydroxy-3-methylpentanoate <=> (S)-3-Methyl-2-oxopentanoic acid + H2O (R05070, EC 4.2.1.9). Catalysed by dihydroxy-acid dehydratase: A0U94_06940.
10. (S)-3-Methyl-2-oxopentanoic acid <=> L-Isoleucine. L-Isoleucine + 2-Oxoglutarate <=> (S)-3-Methyl-2-oxopentanoic acid + L-Glutamate (R02199, EC 2.6.1.42). Catalysed by branched-chain amino acid aminotransferase: A0U94_09255.

[Histidine biosynthesis, PRPP => histidine (module M00026, complete in this genome)]
1. 5-Phospho-alpha-D-ribose 1-diphosphate <=> 1-(5-Phospho-D-ribosyl)-ATP. 1-(5-Phospho-D-ribosyl)-ATP + Diphosphate <=> ATP + 5-Phospho-alpha-D-ribose 1-diphosphate (R01071, EC 2.4.2.17). Catalysed by ATP phosphoribosyltransferase: hisG (A0U94_12595); ATP phosphoribosyltransferase regulatory subunit: A0U94_10485.
2. 1-(5-Phospho-D-ribosyl)-ATP <=> Phosphoribosyl-AMP. 1-(5-Phospho-D-ribosyl)-ATP + H2O <=> Phosphoribosyl-AMP + Diphosphate (R04035, EC 3.6.1.31). Catalysed by phosphoribosyl-ATP pyrophosphohydrolase: A0U94_09405.
3. Phosphoribosyl-AMP <=> 5-(5-Phospho-D-ribosylaminoformimino)-1-(5-phosphoribosyl)-imidazole-4-carboxamide. Phosphoribosyl-AMP + H2O <=> 5-(5-Phospho-D-ribosylaminoformimino)-1-(5-phosphoribosyl)-imidazole-4-carboxamide (R04037, EC 3.5.4.19). Catalysed by phosphoribosyl-AMP cyclohydrolase: A0U94_04215, A0U94_14325.
4. 5-(5-Phospho-D-ribosylaminoformimino)-1-(5-phosphoribosyl)-imidazole-4-carboxamide <=> N-(5'-Phospho-D-1'-ribulosylformimino)-5-amino-1-(5''-phospho-D-ribosyl)-4-imidazolecarboxamide (R04640, EC 5.3.1.16). Catalysed by phosphoribosylformimino-5-aminoimidazole carboxamide ribotide isomerase: A0U94_09395.
5. N-(5'-Phospho-D-1'-ribulosylformimino)-5-amino-1-(5''-phospho-D-ribosyl)-4-imidazolecarboxamide <=> D-erythro-1-(Imidazol-4-yl)glycerol 3-phosphate. N-(5'-Phospho-D-1'-ribulosylformimino)-5-amino-1-(5''-phospho-D-ribosyl)-4-imidazolecarboxamide + L-Glutamine <=> D-erythro-1-(Imidazol-4-yl)glycerol 3-phosphate + 1-(5'-Phosphoribosyl)-5-amino-4-imidazolecarboxamide + L-Glutamate (R04558, EC 4.3.2.10). Catalysed by imidazole glycerol-phosphate synthase subunit HisF: A0U94_09400; imidazole glycerol-phosphate synthase subunit HisH: A0U94_09390.
6. D-erythro-1-(Imidazol-4-yl)glycerol 3-phosphate <=> 3-(Imidazol-4-yl)-2-oxopropyl phosphate. D-erythro-1-(Imidazol-4-yl)glycerol 3-phosphate <=> 3-(Imidazol-4-yl)-2-oxopropyl phosphate + H2O (R03457, EC 4.2.1.19). Catalysed by imidazoleglycerol-phosphate dehydratase: A0U94_09380.
7. 3-(Imidazol-4-yl)-2-oxopropyl phosphate <=> L-Histidinol phosphate. L-Histidinol phosphate + 2-Oxoglutarate <=> 3-(Imidazol-4-yl)-2-oxopropyl phosphate + L-Glutamate (R03243, EC 2.6.1.9). Catalysed by histidinol-phosphate aminotransferase: A0U94_02590, A0U94_06150.
8. L-Histidinol phosphate <=> L-Histidinol. L-Histidinol phosphate + H2O <=> L-Histidinol + Orthophosphate (R03013, EC 3.1.3.15). Catalysed by histidinol-phosphatase: A0U94_07315.
9. L-Histidinol <=> L-Histidinal. L-Histidinol + NAD+ <=> L-Histidinal + NADH + H+ (R03012, EC 1.1.1.23). Catalysed by histidinol dehydrogenase: A0U94_00395, A0U94_12600.
10. L-Histidinal <=> L-Histidine. L-Histidinal + H2O + NAD+ <=> L-Histidine + NADH + H+ (R01163, EC 1.1.1.23). Catalysed by histidinol dehydrogenase: A0U94_00395, A0U94_12600.

[Tryptophan biosynthesis, chorismate => tryptophan (module M00023, complete in this genome)]
1. Chorismate <=> Anthranilate. Chorismate + Ammonia <=> Anthranilate + Pyruvate + H2O (R00985, EC 4.1.3.27). Catalysed by anthranilate synthase component I: A0U94_06305; anthranilate synthase component II: A0U94_06310. Alternatively: Chorismate + L-Glutamine <=> Anthranilate + Pyruvate + L-Glutamate (R00986, EC 4.1.3.27). Catalysed by anthranilate synthase component I: A0U94_06305; anthranilate synthase component II: A0U94_06310.
2. Anthranilate <=> N-(5-Phospho-D-ribosyl)anthranilate. N-(5-Phospho-D-ribosyl)anthranilate + Diphosphate <=> Anthranilate + 5-Phospho-alpha-D-ribose 1-diphosphate (R01073, EC 2.4.2.18). Catalysed by anthranilate phosphoribosyltransferase: A0U94_06315.
3. N-(5-Phospho-D-ribosyl)anthranilate <=> 1-(2-Carboxyphenylamino)-1-deoxy-D-ribulose 5-phosphate (R03509, EC 5.3.1.24). Catalysed by phosphoribosylanthranilate isomerase: A0U94_06050.
4. 1-(2-Carboxyphenylamino)-1-deoxy-D-ribulose 5-phosphate <=> Indoleglycerol phosphate. 1-(2-Carboxyphenylamino)-1-deoxy-D-ribulose 5-phosphate <=> Indoleglycerol phosphate + CO2 + H2O (R03508, EC 4.1.1.48). Catalysed by indole-3-glycerol phosphate synthase: A0U94_06320.
5. Indoleglycerol phosphate <=> L-Tryptophan. L-Serine + Indoleglycerol phosphate <=> L-Tryptophan + D-Glyceraldehyde 3-phosphate + H2O (R02722, EC 4.2.1.20). Catalysed by tryptophan synthase alpha chain: trpA (A0U94_13555); tryptophan synthase beta chain: A0U94_13550.

[Threonine biosynthesis, aspartate => homoserine => threonine (module M00018, complete in this genome)]
1. L-Aspartate <=> 4-Phospho-L-aspartate. ATP + L-Aspartate <=> ADP + 4-Phospho-L-aspartate (R00480, EC 2.7.2.4). Catalysed by aspartate kinase: A0U94_07180.
2. 4-Phospho-L-aspartate <=> L-Aspartate 4-semialdehyde. L-Aspartate 4-semialdehyde + Orthophosphate + NADP+ <=> 4-Phospho-L-aspartate + NADPH + H+ (R02291, EC 1.2.1.11). Catalysed by aspartate-semialdehyde dehydrogenase: A0U94_11865.
3. L-Aspartate 4-semialdehyde <=> L-Homoserine. L-Homoserine + NAD+ <=> L-Aspartate 4-semialdehyde + NADH + H+ (R01773, EC 1.1.1.3). Catalysed by homoserine dehydrogenase: A0U94_01745. Alternatively: L-Homoserine + NADP+ <=> L-Aspartate 4-semialdehyde + NADPH + H+ (R01775, EC 1.1.1.3). Catalysed by homoserine dehydrogenase: A0U94_01745.
4. L-Homoserine <=> O-Phospho-L-homoserine. ATP + L-Homoserine <=> ADP + O-Phospho-L-homoserine (R01771, EC 2.7.1.39). Catalysed by homoserine kinase type II: A0U94_07895.
5. O-Phospho-L-homoserine <=> L-Threonine. O-Phospho-L-homoserine + H2O <=> L-Threonine + Orthophosphate (R01466, EC 4.2.3.1). Catalysed by threonine synthase: A0U94_03465.

[Leucine biosynthesis, 2-oxoisovalerate => 2-oxoisocaproate (module M00432, complete in this genome)]
1. 3-Methyl-2-oxobutanoic acid + Acetyl-CoA <=> alpha-Isopropylmalate. alpha-Isopropylmalate + CoA <=> Acetyl-CoA + 3-Methyl-2-oxobutanoic acid + H2O (R01213, EC 2.3.3.13). Catalysed by 2-isopropylmalate synthase: A0U94_02745.
2. alpha-Isopropylmalate <=> (2R,3S)-3-Isopropylmalate. alpha-Isopropylmalate <=> 2-Isopropylmaleate + H2O (R03968, EC 4.2.1.33). Catalysed by 3-isopropylmalate/(R)-2-methylmalate dehydratase large subunit: A0U94_07970; 3-isopropylmalate/(R)-2-methylmalate dehydratase small subunit: A0U94_07965. Then: (2R,3S)-3-Isopropylmalate <=> 2-Isopropylmaleate + H2O (R04001, EC 4.2.1.33). Catalysed by 3-isopropylmalate/(R)-2-methylmalate dehydratase large subunit: A0U94_07970; 3-isopropylmalate/(R)-2-methylmalate dehydratase small subunit: A0U94_07965.
3. (2R,3S)-3-Isopropylmalate => 4-Methyl-2-oxopentanoate. (2R,3S)-3-Isopropylmalate + NAD+ <=> (2S)-2-Isopropyl-3-oxosuccinate + NADH + H+ (R04426, EC 1.1.1.85). Catalysed by 3-isopropylmalate dehydrogenase: A0U94_07960. Then: 4-Methyl-2-oxopentanoate + CO2 <=> (2S)-2-Isopropyl-3-oxosuccinate (R01652). Non-enzymatic.

[dTDP-L-Rha biosynthesis, Glc-1P => dTDP-L-Rha (module M00793, complete in this genome)]
1. D-Glucose 1-phosphate <=> dTDP-glucose. dTTP + D-Glucose 1-phosphate <=> Diphosphate + dTDP-glucose (R02328, EC 2.7.7.24). Catalysed by glucose-1-phosphate thymidylyltransferase: A0U94_12845.
2. dTDP-glucose <=> dTDP-4-oxo-6-deoxy-D-glucose. dTDP-glucose <=> dTDP-4-oxo-6-deoxy-D-glucose + H2O (R06513, EC 4.2.1.46). Catalysed by dTDP-glucose 4,6-dehydratase: A0U94_12850.
3. dTDP-4-oxo-6-deoxy-D-glucose <=> dTDP-4-dehydro-beta-L-rhamnose (R06514, EC 5.1.3.13). Catalysed by dTDP-4-dehydrorhamnose 3,5-epimerase: A0U94_12840.
4. dTDP-4-dehydro-beta-L-rhamnose <=> dTDP-L-rhamnose. dTDP-L-rhamnose + NADP+ <=> dTDP-4-dehydro-beta-L-rhamnose + NADPH + H+ (R02777, EC 1.1.1.133). Catalysed by dTDP-4-dehydrorhamnose reductase: A0U94_12835.

[Cysteine biosynthesis, serine => cysteine (module M00021, complete in this genome)]
1. L-Serine <=> O-Acetyl-L-serine. L-Serine + Acetyl-CoA <=> O-Acetyl-L-serine + CoA (R00586, EC 2.3.1.30). Catalysed by serine O-acetyltransferase: cysE (A0U94_11235).
2. O-Acetyl-L-serine + Hydrogen sulfide <=> L-Cysteine. O-Acetyl-L-serine + Hydrogen sulfide <=> L-Cysteine + Acetate (R00897, EC 2.5.1.47). Catalysed by cysteine synthase: A0U94_00915, A0U94_02135.

[Riboflavin biosynthesis, plants and bacteria, GTP => riboflavin/FMN/FAD (module M00125, partly present)]
1. GTP <=> 2,5-Diamino-6-(5-phospho-D-ribosylamino)pyrimidin-4(3H)-one. GTP + 4 H2O <=> Formate + 2,5-Diamino-6-(5-phospho-D-ribosylamino)pyrimidin-4(3H)-one + 2 Orthophosphate (R00425, EC 3.5.4.25). Catalysed by 3,4-dihydroxy 2-butanone 4-phosphate synthase / GTP cyclohydrolase II: A0U94_12540.
2. 2,5-Diamino-6-(5-phospho-D-ribosylamino)pyrimidin-4(3H)-one <=> 5-Amino-6-(5'-phosphoribosylamino)uracil. 2,5-Diamino-6-(5-phospho-D-ribosylamino)pyrimidin-4(3H)-one + H2O <=> 5-Amino-6-(5'-phosphoribosylamino)uracil + Ammonia (R03459, EC 3.5.4.26). Catalysed by diaminohydroxyphosphoribosylaminopyrimidine deaminase / 5-amino-6-(5-phosphoribosylamino)uracil reductase: A0U94_12530.
3. 5-Amino-6-(5'-phosphoribosylamino)uracil <=> 5-Amino-6-(5'-phospho-D-ribitylamino)uracil. 5-Amino-6-(5'-phospho-D-ribitylamino)uracil + NADP+ <=> 5-Amino-6-(5'-phosphoribosylamino)uracil + NADPH + H+ (R03458, EC 1.1.1.193). Catalysed by diaminohydroxyphosphoribosylaminopyrimidine deaminase / 5-amino-6-(5-phosphoribosylamino)uracil reductase: A0U94_12530.
4. 5-Amino-6-(5'-phospho-D-ribitylamino)uracil <=> 5-Amino-6-(1-D-ribitylamino)uracil. Reaction R07280. No gene is listed for this step.
5. New starting compound: D-Ribulose 5-phosphate <=> L-3,4-Dihydroxybutan-2-one 4-phosphate. D-Ribulose 5-phosphate <=> L-3,4-Dihydroxybutan-2-one 4-phosphate + Formate (R07281, EC 4.1.99.12). Catalysed by 3,4-dihydroxy 2-butanone 4-phosphate synthase / GTP cyclohydrolase II: A0U94_12540.
6. 5-Amino-6-(1-D-ribitylamino)uracil + L-3,4-Dihydroxybutan-2-one 4-phosphate <=> 6,7-Dimethyl-8-(D-ribityl)lumazine. 5-Amino-6-(1-D-ribitylamino)uracil + L-3,4-Dihydroxybutan-2-one 4-phosphate <=> 6,7-Dimethyl-8-(D-ribityl)lumazine + 2 H2O + Orthophosphate (R04457, EC 2.5.1.78). Catalysed by 6,7-dimethyl-8-ribityllumazine synthase: A0U94_12545.
7. 6,7-Dimethyl-8-(D-ribityl)lumazine <=> Riboflavin. 2 6,7-Dimethyl-8-(D-ribityl)lumazine <=> Riboflavin + 5-Amino-6-(1-D-ribitylamino)uracil (R00066, EC 2.5.1.9). Catalysed by riboflavin synthase: A0U94_12535.
8. Riboflavin <=> FMN. ATP + Riboflavin <=> ADP + FMN (R00549, EC 2.7.1.26). Catalysed by riboflavin kinase / FMN adenylyltransferase: A0U94_13780.
9. FMN <=> FAD. ATP + FMN <=> Diphosphate + FAD (R00161, EC 2.7.7.2). Catalysed by riboflavin kinase / FMN adenylyltransferase: A0U94_13780.

[C5 isoprenoid biosynthesis, non-mevalonate pathway (module M00096, partly present)]
1. D-Glyceraldehyde 3-phosphate + Pyruvate <=> 1-Deoxy-D-xylulose 5-phosphate. Pyruvate + D-Glyceraldehyde 3-phosphate <=> 1-Deoxy-D-xylulose 5-phosphate + CO2 (R05636, EC 2.2.1.7). Catalysed by 1-deoxy-D-xylulose-5-phosphate synthase: A0U94_08340.
2. 1-Deoxy-D-xylulose 5-phosphate <=> 2-C-Methyl-D-erythritol 4-phosphate. 2-C-Methyl-D-erythritol 4-phosphate + NADP+ <=> 1-Deoxy-D-xylulose 5-phosphate + NADPH + H+ (R05688, EC 1.1.1.267). Catalysed by 1-deoxy-D-xylulose-5-phosphate reductoisomerase: A0U94_03185.
3. 2-C-Methyl-D-erythritol 4-phosphate <=> 4-(Cytidine 5'-diphospho)-2-C-methyl-D-erythritol. 2-C-Methyl-D-erythritol 4-phosphate + CTP <=> 4-(Cytidine 5'-diphospho)-2-C-methyl-D-erythritol + Diphosphate (R05633, EC 2.7.7.60). Catalysed by 2-C-methyl-D-erythritol 4-phosphate cytidylyltransferase / 2-C-methyl-D-erythritol 2,4-cyclodiphosphate synthase: A0U94_02425.
4. 4-(Cytidine 5'-diphospho)-2-C-methyl-D-erythritol <=> 2-Phospho-4-(cytidine 5'-diphospho)-2-C-methyl-D-erythritol. 4-(Cytidine 5'-diphospho)-2-C-methyl-D-erythritol + ATP <=> 2-Phospho-4-(cytidine 5'-diphospho)-2-C-methyl-D-erythritol + ADP (R05634, EC 2.7.1.148). Catalysed by 4-diphosphocytidyl-2-C-methyl-D-erythritol kinase: A0U94_01965.
5. 2-Phospho-4-(cytidine 5'-diphospho)-2-C-methyl-D-erythritol <=> 2-C-Methyl-D-erythritol 2,4-cyclodiphosphate. 2-Phospho-4-(cytidine 5'-diphospho)-2-C-methyl-D-erythritol <=> 2-C-Methyl-D-erythritol 2,4-cyclodiphosphate + CMP (R05637, EC 4.6.1.12). Catalysed by 2-C-methyl-D-erythritol 4-phosphate cytidylyltransferase / 2-C-methyl-D-erythritol 2,4-cyclodiphosphate synthase: A0U94_02425.
6. 2-C-Methyl-D-erythritol 2,4-cyclodiphosphate <=> 1-Hydroxy-2-methyl-2-butenyl 4-diphosphate. 2-C-Methyl-D-erythritol 2,4-cyclodiphosphate + 2 Reduced ferredoxin <=> 1-Hydroxy-2-methyl-2-butenyl 4-diphosphate + H2O + 2 Oxidized ferredoxin (R08689, EC 1.17.7.1). Catalysed by (E)-4-hydroxy-3-methylbut-2-enyl-diphosphate synthase: A0U94_07165. Alternatively: 1-Hydroxy-2-methyl-2-butenyl 4-diphosphate + H2O + Oxidized flavodoxin <=> 2-C-Methyl-D-erythritol 2,4-cyclodiphosphate + Reduced flavodoxin (R10859, EC 1.17.7.3). Catalysed by (E)-4-hydroxy-3-methylbut-2-enyl-diphosphate synthase: A0U94_07165.
7. 1-Hydroxy-2-methyl-2-butenyl 4-diphosphate <=> Isopentenyl diphosphate. 1-Hydroxy-2-methyl-2-butenyl 4-diphosphate + 2 Reduced ferredoxin + 2 H+ <=> Isopentenyl diphosphate + 2 Oxidized ferredoxin + H2O (R05884, EC 1.17.7.4). Catalysed by 4-hydroxy-3-methylbut-2-en-1-yl diphosphate reductase: ispH (A0U94_07900).
8. Isopentenyl diphosphate <=> Dimethylallyl diphosphate. Reaction R01123. No gene is listed for this step.

[Lysine biosynthesis, DAP aminotransferase pathway, aspartate => lysine (module M00527, partly present)]
1. L-Aspartate <=> 4-Phospho-L-aspartate. Reaction R00480 (A0U94_07180), as in step 1 of module M00018.
2. 4-Phospho-L-aspartate <=> L-Aspartate 4-semialdehyde. Reaction R02291 (A0U94_11865), as in step 2 of module M00018.
3. L-Aspartate 4-semialdehyde <=> (2S,4S)-4-Hydroxy-2,3,4,5-tetrahydrodipicolinate. L-Aspartate 4-semialdehyde + Pyruvate <=> (2S,4S)-4-Hydroxy-2,3,4,5-tetrahydrodipicolinate + H2O (R10147, EC 4.3.3.7). Catalysed by 4-hydroxy-tetrahydrodipicolinate synthase: A0U94_01415, A0U94_01455, A0U94_07300.
4. (2S,4S)-4-Hydroxy-2,3,4,5-tetrahydrodipicolinate <=> 2,3,4,5-Tetrahydrodipicolinate. 2,3,4,5-Tetrahydrodipicolinate + NAD+ + H2O <=> (2S,4S)-4-Hydroxy-2,3,4,5-tetrahydrodipicolinate + NADH + H+ (R04198, EC 1.17.1.8). Catalysed by 4-hydroxy-tetrahydrodipicolinate reductase: A0U94_11800. Alternatively: 2,3,4,5-Tetrahydrodipicolinate + NADP+ + H2O <=> (2S,4S)-4-Hydroxy-2,3,4,5-tetrahydrodipicolinate + NADPH + H+ (R04199, EC 1.17.1.8). Catalysed by 4-hydroxy-tetrahydrodipicolinate reductase: A0U94_11800.
5. 2,3,4,5-Tetrahydrodipicolinate <=> LL-2,6-Diaminoheptanedioate. Reaction R07613. No gene is listed for this step.
6. LL-2,6-Diaminoheptanedioate <=> meso-2,6-Diaminoheptanedioate (R02735, EC 5.1.1.7). Catalysed by diaminopimelate epimerase: A0U94_10455.
7. meso-2,6-Diaminoheptanedioate <=> L-Lysine. meso-2,6-Diaminoheptanedioate <=> L-Lysine + CO2 (R00451, EC 4.1.1.20). Catalysed by diaminopimelate decarboxylase: A0U94_03825.

[Heme biosynthesis, plants and bacteria, glutamate => heme (module M00121, partly present)]
1. L-Glutamate <=> L-Glutamyl-tRNA(Glu). tRNA(Glu) + L-Glutamate + ATP <=> L-Glutamyl-tRNA(Glu) + Diphosphate + AMP (R05578, EC 6.1.1.17). Catalysed by glutamyl-tRNA synthetase: A0U94_02950, A0U94_13895.
2. L-Glutamyl-tRNA(Glu) <=> (S)-4-Amino-5-oxopentanoate. Reaction R04109. No gene is listed for this step.
3. (S)-4-Amino-5-oxopentanoate <=> 5-Aminolevulinate. Reaction R02272. No gene is listed for this step.
4. 5-Aminolevulinate <=> Porphobilinogen. 2 5-Aminolevulinate <=> Porphobilinogen + 2 H2O (R00036, EC 4.2.1.24). Catalysed by porphobilinogen synthase: A0U94_06425.
5. Porphobilinogen <=> Hydroxymethylbilane. 4 Porphobilinogen + H2O <=> Hydroxymethylbilane + 4 Ammonia (R00084, EC 2.5.1.61). Catalysed by hydroxymethylbilane synthase: A0U94_03535.
6. Hydroxymethylbilane <=> Uroporphyrinogen III. Hydroxymethylbilane <=> Uroporphyrinogen III + H2O (R03165, EC 4.2.1.75). Catalysed by uroporphyrinogen-III synthase: A0U94_03540.
7. Uroporphyrinogen III <=> Coproporphyrinogen III. Uroporphyrinogen III <=> Coproporphyrinogen III + 4 CO2 (R03197, EC 4.1.1.37). Catalysed by uroporphyrinogen decarboxylase: A0U94_12765.
8. Coproporphyrinogen III <=> Protoporphyrinogen IX. Coproporphyrinogen III + Oxygen <=> Protoporphyrinogen IX + 2 CO2 + 2 H2O (R03220, EC 1.3.3.3). Catalysed by coproporphyrinogen III oxidase: A0U94_03590.
9. Protoporphyrinogen IX => Protoporphyrin. Protoporphyrinogen IX + 3 Acceptor <=> Protoporphyrin + 3 Reduced acceptor (R12605, EC 1.3.99.-). Catalysed by protoporphyrinogen IX oxidase: A0U94_12755.
10. Protoporphyrin <=> Heme. Protoporphyrin + Fe2+ <=> Heme + 2 H+ (R00310, EC 4.98.1.1). Catalysed by protoporphyrin/coproporphyrin ferrochelatase: hemH (A0U94_11850).

[Siroheme biosynthesis, glutamyl-tRNA => siroheme (module M00846, partly present)]
1. L-Glutamyl-tRNA(Glu) <=> (S)-4-Amino-5-oxopentanoate. Reaction R04109. No gene is listed for this step.
2. (S)-4-Amino-5-oxopentanoate <=> 5-Aminolevulinate. Reaction R02272. No gene is listed for this step.
3. 5-Aminolevulinate <=> Porphobilinogen. Reaction R00036 (A0U94_06425), as in step 4 of module M00121.
4. Porphobilinogen <=> Hydroxymethylbilane. Reaction R00084 (A0U94_03535), as in step 5 of module M00121.
5. Hydroxymethylbilane <=> Uroporphyrinogen III. Reaction R03165 (A0U94_03540), as in step 6 of module M00121.
6. Uroporphyrinogen III <=> Precorrin 2. 2 S-Adenosyl-L-methionine + Uroporphyrinogen III <=> 2 S-Adenosyl-L-homocysteine + Precorrin 2 (R03194, EC 2.1.1.107). Catalysed by uroporphyrin-III C-methyltransferase / precorrin-2 dehydrogenase / sirohydrochlorin ferrochelatase: A0U94_04435.
7. Precorrin 2 <=> Sirohydrochlorin. Precorrin 2 + NAD+ <=> Sirohydrochlorin + NADH + H+ (R03947, EC 1.3.1.76). Catalysed by uroporphyrin-III C-methyltransferase / precorrin-2 dehydrogenase / sirohydrochlorin ferrochelatase: A0U94_04435.
8. Sirohydrochlorin <=> Siroheme. Siroheme + 2 H+ <=> Fe2+ + Sirohydrochlorin (R02864, EC 4.99.1.4). Catalysed by uroporphyrin-III C-methyltransferase / precorrin-2 dehydrogenase / sirohydrochlorin ferrochelatase: A0U94_04435.

[Shikimate pathway, phosphoenolpyruvate + erythrose-4P => chorismate (module M00022, partly present)]
1. Phosphoenolpyruvate + D-Erythrose 4-phosphate <=> 2-Dehydro-3-deoxy-D-arabino-heptonate 7-phosphate. Phosphoenolpyruvate + D-Erythrose 4-phosphate + H2O <=> 2-Dehydro-3-deoxy-D-arabino-heptonate 7-phosphate + Orthophosphate (R01826, EC 2.5.1.54). Catalysed by 3-deoxy-7-phosphoheptulonate synthase: A0U94_02935.
2. 2-Dehydro-3-deoxy-D-arabino-heptonate 7-phosphate <=> 3-Dehydroquinate. Reaction R03083. No gene is listed for this step.
3. 3-Dehydroquinate <=> 3-Dehydroshikimate. 3-Dehydroquinate <=> 3-Dehydroshikimate + H2O (R03084, EC 4.2.1.10). Catalysed by 3-dehydroquinate dehydratase II: A0U94_09190.
4. 3-Dehydroshikimate <=> Shikimate. Shikimate + NADP+ <=> 3-Dehydroshikimate + NADPH + H+ (R02413, EC 1.1.1.25). Catalysed by shikimate dehydrogenase: A0U94_03910.
5. Shikimate <=> Shikimate 3-phosphate. Reaction R02412. No gene is listed for this step.
6. Shikimate 3-phosphate <=> 5-O-(1-Carboxyvinyl)-3-phosphoshikimate. Phosphoenolpyruvate + Shikimate 3-phosphate <=> Orthophosphate + 5-O-(1-Carboxyvinyl)-3-phosphoshikimate (R03460, EC 2.5.1.19). Catalysed by 3-phosphoshikimate 1-carboxyvinyltransferase: A0U94_01195.
7. 5-O-(1-Carboxyvinyl)-3-phosphoshikimate <=> Chorismate. 5-O-(1-Carboxyvinyl)-3-phosphoshikimate <=> Chorismate + Orthophosphate (R01714, EC 4.2.3.5). Catalysed by chorismate synthase: A0U94_04060.

[Ubiquinone biosynthesis, prokaryotes, chorismate (+ polyprenyl-PP) => ubiquinol (module M00117, partly present)]
1. Chorismate <=> 4-Hydroxybenzoate. Reaction R01302. No gene is listed for this step.
2. 4-Hydroxybenzoate + all-trans-Polyprenyl diphosphate <=> 4-Hydroxy-3-polyprenylbenzoate. all-trans-Polyprenyl diphosphate + 4-Hydroxybenzoate <=> 4-Hydroxy-3-polyprenylbenzoate + Diphosphate (R05000, EC 2.5.1.39). Catalysed by 4-hydroxybenzoate polyprenyltransferase: A0U94_03985.
3. 4-Hydroxy-3-polyprenylbenzoate <=> 2-Polyprenylphenol. Reaction R04985. No gene is listed for this step.
4. 2-Polyprenylphenol <=> 2-Polyprenyl-6-hydroxyphenol. Reaction R08768. No gene is listed for this step.
5. 2-Polyprenyl-6-hydroxyphenol <=> 2-Polyprenyl-6-methoxyphenol. 2-Polyprenyl-6-hydroxyphenol + S-Adenosyl-L-methionine <=> 2-Polyprenyl-6-methoxyphenol + S-Adenosyl-L-homocysteine (R08769, EC 2.1.1.222). Catalysed by 2-polyprenyl-6-hydroxyphenyl methylase / 3-demethylubiquinone-9 3-methyltransferase: A0U94_07185.
6. 2-Polyprenyl-6-methoxyphenol <=> 2-Methoxy-6-all-trans-polyprenyl-1,4-benzoquinol. 2-Polyprenyl-6-methoxyphenol + Oxygen <=> 2-Methoxy-6-all-trans-polyprenyl-1,4-benzoquinol + H2O (R12658, EC 1.14.13.-). Catalysed by 2-octaprenyl-6-methoxyphenol hydroxylase: A0U94_11230.
7. 2-Methoxy-6-all-trans-polyprenyl-1,4-benzoquinol <=> 5-Methoxy-2-methyl-3-(all-trans-polyprenyl)benzene-1,4-diol. S-Adenosyl-L-methionine + 2-Methoxy-6-all-trans-polyprenyl-1,4-benzoquinol <=> S-Adenosyl-L-homocysteine + 5-Methoxy-2-methyl-3-(all-trans-polyprenyl)benzene-1,4-diol (R09737, EC 2.1.1.201). Catalysed by demethylmenaquinone methyltransferase / 2-methoxy-6-polyprenyl-1,4-benzoquinol methylase: ubiE (A0U94_06980).
8. 5-Methoxy-2-methyl-3-(all-trans-polyprenyl)benzene-1,4-diol <=> 3-Demethylubiquinol. Reaction R12067. No gene is listed for this step.
9. 3-Demethylubiquinol <=> Ubiquinol. S-Adenosyl-L-methionine + 3-Demethylubiquinol <=> S-Adenosyl-L-homocysteine + Ubiquinol (R12657, EC 2.1.1.64). Catalysed by 2-polyprenyl-6-hydroxyphenyl methylase / 3-demethylubiquinone-9 3-methyltransferase: A0U94_07185.

[Ornithine-ammonia cycle (module M00978, partly present)]
1. Ammonia <=> L-Glutamine. ATP + L-Glutamate + Ammonia <=> ADP + Orthophosphate + L-Glutamine (R00253, EC 6.3.1.2). Catalysed by glutamine synthetase: glnA (A0U94_13145).
2. L-Glutamine <=> Carbamoyl phosphate. 2 ATP + L-Glutamine + HCO3- + H2O <=> 2 ADP + Orthophosphate + L-Glutamate + Carbamoyl phosphate (R00575, EC 6.3.5.5). Catalysed by carbamoyl-phosphate synthase large subunit: A0U94_08655; carbamoyl-phosphate synthase small subunit: A0U94_08650.
3. Carbamoyl phosphate <=> L-Citrulline. Carbamoyl phosphate + L-Ornithine <=> Orthophosphate + L-Citrulline (R01398, EC 2.1.3.3). Catalysed by ornithine carbamoyltransferase: A0U94_13735.
4. L-Citrulline <=> N-(L-Arginino)succinate. ATP + L-Citrulline + L-Aspartate <=> AMP + Diphosphate + N-(L-Arginino)succinate (R01954, EC 6.3.4.5). Catalysed by argininosuccinate synthase: A0U94_08355.
5. N-(L-Arginino)succinate <=> L-Arginine. N-(L-Arginino)succinate <=> Fumarate + L-Arginine (R01086, EC 4.3.2.1). Catalysed by argininosuccinate lyase: A0U94_03885.
6. L-Arginine <=> CO2 + Ammonia. Reaction R13308. No gene is listed for this step.

[Phenylalanine biosynthesis, chorismate => phenylpyruvate => phenylalanine (module M00024, partly present)]
1. Chorismate <=> Prephenate (R01715, EC 5.4.99.5). Catalysed by chorismate mutase: A0U94_04115.
2. Prephenate <=> Phenylpyruvate. Prephenate <=> Phenylpyruvate + H2O + CO2 (R01373, EC 4.2.1.51). Catalysed by prephenate dehydratase: A0U94_07305.
3. Phenylpyruvate <=> L-Phenylalanine. L-Phenylalanine + 2-Oxoglutarate <=> Phenylpyruvate + L-Glutamate (R00694, EC 2.6.1.1, 2.6.1.9). Catalysed by aspartate aminotransferase: A0U94_05630, A0U94_07950, A0U94_07955; histidinol-phosphate aminotransferase: A0U94_02590, A0U94_06150.

[C10-C20 isoprenoid biosynthesis, bacteria (module M00364, partly present)]
1. Dimethylallyl diphosphate + Isopentenyl diphosphate <=> Geranyl diphosphate. Dimethylallyl diphosphate + Isopentenyl diphosphate <=> Diphosphate + Geranyl diphosphate (R01658, EC 2.5.1.1). Catalysed by farnesyl diphosphate synthase: A0U94_08335.
2. Geranyl diphosphate + Isopentenyl diphosphate <=> trans,trans-Farnesyl diphosphate. Geranyl diphosphate + Isopentenyl diphosphate <=> Diphosphate + trans,trans-Farnesyl diphosphate (R02003, EC 2.5.1.10). Catalysed by farnesyl diphosphate synthase: A0U94_08335.
3. trans,trans-Farnesyl diphosphate + Isopentenyl diphosphate <=> Geranylgeranyl diphosphate. Reaction R02061. No gene is listed for this step.

[Further reactions]
15-cis-Phytoene <=> all-trans-Phytofluene. 15-cis-Phytoene + Acceptor <=> all-trans-Phytofluene + Reduced acceptor (R09692, EC 1.3.99.28, 1.3.99.29, 1.3.99.31). Catalysed by phytoene desaturase: A0U94_05045.
all-trans-Phytofluene <=> all-trans-zeta-Carotene. all-trans-Phytofluene + Acceptor <=> all-trans-zeta-Carotene + Reduced acceptor (R04787, EC 1.3.99.28, 1.3.99.29, 1.3.99.31). Catalysed by phytoene desaturase: A0U94_05045.
all-trans-zeta-Carotene <=> all-trans-Neurosporene. all-trans-zeta-Carotene + Reduced acceptor + Oxygen <=> all-trans-Neurosporene + 2 H2O + Acceptor (R04798, EC 1.3.99.26, 1.3.99.28, 1.3.99.31). Catalysed by phytoene desaturase: A0U94_05045.
all-trans-Neurosporene <=> Lycopene. all-trans-Neurosporene + Reduced acceptor + Oxygen <=> Lycopene + Acceptor + 2 H2O (R04800, EC 1.3.99.26, 1.3.99.31). Catalysed by phytoene desaturase: A0U94_05045.
2-Phosphoglycolate <=> Glycolate. 2-Phosphoglycolate + H2O <=> Glycolate + Orthophosphate (R01334, EC 3.1.3.18). Catalysed by phosphoglycolate phosphatase: A0U94_01280.
Hydrogen peroxide <=> Oxygen. 2 Hydrogen peroxide <=> Oxygen + 2 H2O (R00009, EC 1.11.1.6). Catalysed by catalase: A0U94_01680, A0U94_07690, A0U94_14620.
Glycine <=> L-Serine. 5,10-Methylenetetrahydrofolate + Glycine + H2O <=> Tetrahydrofolate + L-Serine (R00945, EC 2.1.2.1). Catalysed by glycine hydroxymethyltransferase: glyA (A0U94_06435).
Hydroxypyruvate <=> D-Glycerate. D-Glycerate + NAD+ <=> Hydroxypyruvate + NADH + H+ (R01388, EC 1.1.1.81). Catalysed by glyoxylate/hydroxypyruvate reductase: A0U94_00430, A0U94_14045.
Hydroxypyruvate <=> D-Glycerate. D-Glycerate + NADP+ <=> Hydroxypyruvate + NADPH + H+ (R01392, EC 1.1.1.79, 1.1.1.81). Catalysed by glyoxylate/hydroxypyruvate reductase: A0U94_00430, A0U94_14045.
Glycine <=> Ammonia. Glycine + Tetrahydrofolate + NAD+ <=> 5,10-Methylenetetrahydrofolate + Ammonia + CO2 + NADH + H+ (R01221, EC 1.4.1.27). Catalysed by glycine cleavage system P protein (glycine dehydrogenase): A0U94_13125; dihydrolipoyl dehydrogenase: A0U94_06340; glycine cleavage system T protein (aminomethyltransferase): gcvT (A0U94_13115); glycine cleavage system H protein: A0U94_13120.
Demethylmenaquinol <=> Menaquinol. Demethylmenaquinol + S-Adenosyl-L-methionine <=> Menaquinol + S-Adenosyl-L-homocysteine (R09736, EC 2.1.1.163). Catalysed by demethylmenaquinone methyltransferase / 2-methoxy-6-polyprenyl-1,4-benzoquinol methylase: ubiE.
D-Fructose 6-phosphate <=> D-Mannose 6-phosphate. D-Mannose 6-phosphate <=> D-Fructose 6-phosphate (R00772, EC 5.3.1.8). Catalysed by mannose-1-phosphate guanylyltransferase / mannose-6-phosphate isomerase: cpsB (A0U94_09280).
D-Mannose 6-phosphate <=> D-Mannose 1-phosphate (R01818, EC 5.4.2.8). Catalysed by phosphomannomutase: A0U94_09850.
D-Mannose 1-phosphate <=> GDP-mannose. GTP + D-Mannose 1-phosphate <=> Diphosphate + GDP-mannose (R00885, EC 2.7.7.13). Catalysed by mannose-1-phosphate guanylyltransferase / mannose-6-phosphate isomerase: cpsB.
Glycine <=> 5-Aminolevulinate. Succinyl-CoA + Glycine <=> 5-Aminolevulinate + CoA + CO2 (R00830, EC 2.3.1.37). Catalysed by 5-aminolevulinate synthase: A0U94_02270.
Anthraniloyl-CoA <=> 2-Methylquinolin-4-ol. Anthraniloyl-CoA + 2 Malonyl-CoA <=> 2-Methylquinolin-4-ol + 3 CO2 + 3 CoA (R12049, EC 2.3.1.-). Catalysed by acyl carrier protein: A0U94_04315, A0U94_04395.
Indoleglycerol phosphate <=> Indole. Indoleglycerol phosphate <=> Indole + D-Glyceraldehyde 3-phosphate (R02340, EC 4.2.1.20). Catalysed by tryptophan synthase alpha chain: trpA; tryptophan synthase beta chain: A0U94_13550.
L-Methionine <=> S-Adenosyl-L-methionine. Orthophosphate + Diphosphate + S-Adenosyl-L-methionine <=> ATP + L-Methionine + H2O (R00177, EC 2.5.1.6). Catalysed by S-adenosylmethionine synthetase: A0U94_11810.
Acetyl-CoA + Oxaloacetate <=> Citrate. Citrate + CoA <=> Acetyl-CoA + H2O + Oxaloacetate (R00351, EC 2.3.3.1). Catalysed by citrate synthase: gltA (A0U94_04105).
Citrate <=> cis-Aconitate. Citrate <=> cis-Aconitate + H2O (R01325, EC 4.2.1.3). Catalysed by aconitate hydratase: A0U94_10780.
cis-Aconitate <=> Isocitrate. Isocitrate <=> cis-Aconitate + H2O (R01900, EC 4.2.1.3). Catalysed by aconitate hydratase: A0U94_10780.
(R)-Pantoate + beta-Alanine <=> Pantothenate. ATP + (R)-Pantoate + beta-Alanine <=> AMP + Diphosphate + Pantothenate (R02473, EC 6.3.2.1). Catalysed by pantoate--beta-alanine ligase: A0U94_02675.
L-Arogenate <=> L-Tyrosine. L-Arogenate + NAD+ <=> L-Tyrosine + CO2 + NADH + H+ (R00732, EC 1.3.1.43). Catalysed by cyclohexadieny/prephenate dehydrogenase: A0U94_06125.
L-Arogenate <=> L-Phenylalanine. L-Arogenate <=> L-Phenylalanine + H2O + CO2 (R00691, EC 4.2.1.51). Catalysed by prephenate dehydratase: A0U94_07305.
L-Glutamate + L-Cysteine => gamma-L-Glutamyl-L-cysteine. ATP + L-Glutamate + L-Cysteine <=> ADP + Orthophosphate + gamma-L-Glutamyl-L-cysteine (R00894, EC 6.3.2.2). Catalysed by glutamate---cysteine ligase: A0U94_03995.
trans,trans-Farnesyl diphosphate <=> di-trans,poly-cis-Undecaprenyl diphosphate. trans,trans-Farnesyl diphosphate + 8 Isopentenyl diphosphate <=> di-trans,poly-cis-Undecaprenyl diphosphate + 8 Diphosphate (R06447, EC 2.5.1.31). Catalysed by undecaprenyl diphosphate synthase: A0U94_03175.
trans,trans-Farnesyl diphosphate <=> all-trans-Octaprenyl diphosphate. trans,trans-Farnesyl diphosphate + 5 Isopentenyl diphosphate <=> all-trans-Octaprenyl diphosphate + 5 Diphosphate (R09248, EC 2.5.1.90). Catalysed by octaprenyl-diphosphate synthase: A0U94_04085.
Acyl-carrier protein + Malonyl-CoA <=> Malonyl-[acyl-carrier protein]. Malonyl-CoA + Acyl-carrier protein <=> CoA + Malonyl-[acyl-carrier protein] (R01626, EC 2.3.1.39). Catalysed by [acyl-carrier-protein] S-malonyltransferase: A0U94_04305.
Acetyl-CoA <=> Malonyl-CoA. ATP + Acetyl-CoA + HCO3- <=> ADP + Orthophosphate + Malonyl-CoA (R00742, EC 6.4.1.2). Catalysed by acetyl-CoA carboxylase, biotin carboxylase subunit: A0U94_00585, A0U94_05620, A0U94_09180; acetyl-CoA carboxylase carboxyl transferase subunit alpha: A0U94_03055; acetyl-CoA carboxylase carboxyl transferase subunit beta: A0U94_13565; acetyl-CoA carboxylase biotin carboxyl carrier protein: A0U94_00580, A0U94_00590, A0U94_05615, A0U94_09185.
Acetate <=> Acetyl-CoA. ATP + Acetate + CoA <=> AMP + Diphosphate + Acetyl-CoA (R00235, EC 6.2.1.1). Catalysed by acetyl-CoA synthetase: A0U94_09090.
cis-beta-D-Glucosyl-2-hydroxycinnamate <=> cis-2-Hydroxycinnamate. cis-beta-D-Glucosyl-2-hydroxycinnamate + H2O <=> cis-2-Hydroxycinnamate + D-Glucose (R04998, EC 3.2.1.21). Catalysed by beta-glucosidase: A0U94_10355.
